AGORA2 Cutibacterium acnes HL110PA3: Valine, leucine, and isoleucine metabolism
Organism: Cutibacterium acnes HL110PA3
30 reactions and 24 genes.

1. (S)-2-Aceto-2-hydroxybutanoate isomerase (2AHBUTI), EC 1.1.1.86, 5.4.99.3
   (S)-2-Aceto-2-hydroxybutanoate <-> (R)-3-Hydroxy-3-methyl-2-oxopentanoate  (cytosol)
   Genes: (WP_002513319.1 or HMPREF9577_RS10330) or (HMPREF9577_RS10330 or WP_002513319.1)

2. (R)-2,3-Dihydroxy-3-methylpentanoate:NADP+ oxidoreductase (23DHMPO), EC 1.1.1.86
   (R)-2,3-Dihydroxy-3-methylpentanoate + Nicotinamide adenine dinucleotide phosphate <-> (R)-3-Hydroxy-3-methyl-2-oxopentanoate + proton + Nicotinamide adenine dinucleotide phosphate - reduced  (cytosol)
   Genes: (WP_002513319.1 or HMPREF9577_RS10330) or (WP_002513319.1 or HMPREF9577_RS10330)

3. 3-methylbutanoyl-CoA:enzyme N6-(dihydrolipoyl)lysine (3MEBCOADH), EC 2.3.1.168
   dihydrolipoamide + Isovaleryl-CoA <-> S-(2-Methylbutanoyl)-dihydrolipoamide + Coenzyme A  (cytosol)
   Genes: HMPREF9577_RS04140 or HMPREF9577_RS01070

4. (S)-2-methylbutanoyl-CoA:enzyme N6-(dihydrolipoyl)lysine S-(2-methylbutanoyl)transferase (2MEBCOADH), EC 2.3.1.168
   2-methylbutanoyl-CoA(4-) + dihydrolipoamide <-> S-(2-Methylbutanoyl)-dihydrolipoamide + Coenzyme A  (cytosol)
   Genes: HMPREF9577_RS01070 or HMPREF9577_RS04140

5. pyruvatethiamin diphosphate acetaldehydetransferase (ACLS_a), EC 2.2.1.6
   proton + Pyruvate + Thiamine diphosphate -> Carbon dioxide + Hydroxy ethyl Thiamin diphosphate  (cytosol)
   Genes: (HMPREF9577_RS11805 and unknown gene) or HMPREF9577_RS02250 or (HMPREF9577_RS04130 and HMPREF9577_RS04135)

6. acyl-CoA dehydrogenase (Isobutiryl-CoA) (ACOADH2), EC 1.3.8.1
   2 isobutyryl-CoA(4-) + O2 -> 2 2-Methylprop-2-enoyl-CoA + 2 Water  (cytosol)
   Genes: HMPREF9577_RS00185

7. (2S)-alpha-Leucine 2,3-aminomutase (ALAM)
   L-leucine <-> (3R)-beta-Leucine  (cytosol)
   Genes: WP_002533350.1 or HMPREF9577_RS01845 or HMPREF9577_RS09905 or WP_002513819.1

8. 2-methylpropanoyl-coa[c]:enzyme N6-(dihydrolipoyl)lysine (DHLCOALT), EC 2.3.1.168
   dihydrolipoamide + isobutyryl-CoA(4-) <-> S-(2-Methylpropanoyl)-dihydrolipoamide + Coenzyme A  (cytosol)
   Genes: HMPREF9577_RS01070 or HMPREF9577_RS04140

9. Isoleucine Transaminase (ILETA), EC 2.6.1.42
   2-Oxoglutarate + L-isoleucine <-> 3-methyl-2-oxopentanoate + L-glutamate  (cytosol)
   Genes: 765079.3.78_18.peg

10. 2-oxoisovalerate dehydrogenase (acylating; 3-methyl-2-oxopentanoate) (OIVD3), EC 1.2.1.25
   3-methyl-2-oxopentanoate + Coenzyme A + Nicotinamide adenine dinucleotide -> 2-methylbutanoyl-CoA(4-) + Carbon dioxide + Nicotinamide adenine dinucleotide - reduced  (cytosol)

11. (S)-2-methylbutanoyl-CoA:oxygen 2,3-oxidoreductase (ACOAD20), EC 1.3.8.1
   2 2-methylbutanoyl-CoA(4-) + O2 -> 2 2-methylcrotonoyl-CoA(4-) + 2 Water  (cytosol)
   Genes: HMPREF9577_RS00185

12. Leucine Transaminase (LEUTA), EC 2.6.1.42, 2.6.1.6, 2.6.1.67
   2-Oxoglutarate + L-leucine <-> 4-methyl-2-oxopentanoate + L-glutamate  (cytosol)
   Genes: 765079.3.78_18.peg

13. Valine Transaminase (VALTA), EC 2.6.1.42, 2.6.1.6
   2-Oxoglutarate + L-valine <-> 3-methyl-2-oxobutanoate + L-glutamate  (cytosol)
   Genes: 765079.3.78_18.peg

14. 3-methyl-2-oxobutanoate synthase (3MOBS), EC 2.3.3.13, 4.1.3.12
   3-Carboxy-3-hydroxy-4-methylpentanoate + Coenzyme A + proton <-> 3-methyl-2-oxobutanoate + Acetyl-CoA + Water  (cytosol)
   Genes: 765079.3.1956.peg

15. (2R,3S)-3-methylmalate:NAD+ oxidoreductase (IPMD2)
   D-erythro-3-Methylmalate + Nicotinamide adenine dinucleotide -> 2-Oxobutanoate + Carbon dioxide + Nicotinamide adenine dinucleotide - reduced  (cytosol)
   Genes: 765079.3.79.peg

16. 3-isopropylmalate dehydrogenase (EC 1.1.1.85) (IPMDr)
   3-Carboxy-2-hydroxy-4-methylpentanoate + Nicotinamide adenine dinucleotide <-> 3-Carboxy-4-methyl-2-oxopentanoate + proton + Nicotinamide adenine dinucleotide - reduced  (cytosol)
   Genes: 765079.3.79.peg

17. 2-Oxo-4-methyl-3-carboxypentanoate decarboxylation (OMCDC), EC 1.1.1.85
   3-Carboxy-4-methyl-2-oxopentanoate + proton -> 4-methyl-2-oxopentanoate + Carbon dioxide  (cytosol)

18. 3-isopropylmalate dehydratase (IPPMIa), EC 4.2.1.33
   3-Carboxy-2-hydroxy-4-methylpentanoate <-> 2-Isopropylmaleate + Water  (cytosol)
   Genes: 765079.3.70_16.peg or 765079.3.71_15.peg or 765079.3.72_15.peg

19. 2-isopropylmalate hydratase (IPPMIb), EC 4.2.1.33
   2-Isopropylmaleate + Water <-> 3-Carboxy-3-hydroxy-4-methylpentanoate  (cytosol)
   Genes: 765079.3.70_16.peg or 765079.3.71_15.peg or 765079.3.72_15.peg

20. ketol-acid reductoisomerase (2,3-dihydroxy-3-methylbutanoate) (KARA1), EC 1.1.1.86
   (R)-2,3-Dihydroxy-3-methylbutanoate + Nicotinamide adenine dinucleotide phosphate <-> (S)-2-Acetolactate + proton + Nicotinamide adenine dinucleotide phosphate - reduced  (cytosol)
   Genes: 765079.3.81.peg

21. (S)-2-Acetolactate isomerase (ALACI), EC 5.4.99.3, 1.1.1.86
   (S)-2-Acetolactate <-> 2-Oxo-3-hydroxyisovalerate  (cytosol)
   Genes: 765079.3.81.peg

22. ketol-acid reductoisomerase (2,3-dihydroxy-3-methylbutanoate) (KARA3), EC 1.1.1.86
   (R)-2,3-Dihydroxy-3-methylbutanoate + Nicotinamide adenine dinucleotide phosphate <-> 2-Oxo-3-hydroxyisovalerate + proton + Nicotinamide adenine dinucleotide phosphate - reduced  (cytosol)
   Genes: 765079.3.81.peg

23. ketol-acid reductoisomerase (2-Acetolactate) (KARA2), EC 1.1.1.86
   (S)-2-Aceto-2-hydroxybutanoate + proton + Nicotinamide adenine dinucleotide phosphate - reduced <-> (R)-2,3-Dihydroxy-3-methylpentanoate + Nicotinamide adenine dinucleotide phosphate  (cytosol)
   Genes: 765079.3.81.peg

24. Lipoamide synthase (LPAMS), EC 1.2.4.1
   S-Acetyldihydrolipoamide + Thiamine diphosphate -> Hydroxy ethyl Thiamin diphosphate + lipoamide  (cytosol)
   Genes: HMPREF9577_RS02250 or (HMPREF9577_RS04135 and HMPREF9577_RS04130)

25. Methylmalonyl Coenzyme A Decarboxylase (MMCD), EC 4.1.1.9
   proton + (S)-methylmalonyl-CoA(5-) -> Carbon dioxide + Propanoyl-CoA  (cytosol)

26. (2R,3S)-2-methylmalyl-CoA hydro-lyase (2-methylfumaryl-CoA-forming) (MMCOAHL)
   L-erythro-3-Methylmalyl-CoA <-> Water + proton + Mesaconyl-CoA  (cytosol)
   Genes: WP_002514902.1

27. methylmalonate-semialdehyde dehydrogenase (MMSAD1), EC 1.2.1.27
   2-methyl-3-oxopropanoate + Coenzyme A + Nicotinamide adenine dinucleotide -> Carbon dioxide + Nicotinamide adenine dinucleotide - reduced + Propanoyl-CoA  (cytosol)
   Genes: HMPREF9577_RS07085

28. methylmalonate-semialdehyde dehydrogenase (propanol) (MMSAD2), EC 1.2.1.27
   Coenzyme A + Nicotinamide adenine dinucleotide + Propanal -> proton + Nicotinamide adenine dinucleotide - reduced + Propanoyl-CoA  (cytosol)
   Genes: HMPREF9577_RS06020

29. methylmalonate-semialdehyde dehydrogenase (malonic semialdehyde) (MMSAD3), EC 1.2.1.27
   Coenzyme A + 3-oxopropanoate + Nicotinamide adenine dinucleotide -> Acetyl-CoA + Carbon dioxide + Nicotinamide adenine dinucleotide - reduced  (cytosol)
   Genes: HMPREF9577_RS07085

30. L-Valine carboxy-lyase (VALCL)
   proton + L-valine <-> Carbon dioxide + Isobutylamine  (cytosol)
   Genes: WP_002514324.1